Lreu_JCM1112 (Lactobacillus_reuteri_MM41A_GEM): Membrane Lipid Metabolism
Organism: Limosilactobacillus reuteri
25 reactions and 26 genes.
The model file names no subsystems; reactions are grouped by the subsystem or pathway that their identifiers have in BiGG, VMH, KEGG or MetaCyc, so a group may be only a fragment of its pathway.

- 2 Acetyl-CoA <-> Acetoacetyl-CoA + CoA in the cytosol. Acetyl-CoA C-acetyltransferase (EC 2.3.1.9), encoded by b2342_missing or LAR_RS00270 or b3845_missing.
- Acetoacetyl-CoA + H+ + NADH <-> (S)-3-Hydroxybutanoyl-CoA + NAD+ in the cytosol. 3-hydroxyacyl-CoA dehydrogenase (acetoacetyl-CoA) (EC 1.1.1.35), encoded by LAR_RS00525 or b2341_missing.
- (S)-3-Hydroxybutanoyl-CoA <-> Crotonoyl-CoA + H2O in the cytosol. 3-hydroxyacyl-CoA dehydratase (3-hydroxybutanoyl-CoA) (EC 4.2.1.150, 4.2.1.17, 4.2.1.55), encoded by b2341_missing or LAR_RS00525.
- Acetyl-CoA + ATP + Bicarbonate -> ADP + H+ + Malonyl CoA + Phosphate in the cytosol. Acetyl-CoA carboxylase (EC 6.4.1.2), encoded by (((LAR_RS05220 and LLMG_RS08940_missing and LAR_RS05215 and LAR_RS05225 and (LAR_RS03970 or LLMG_RS10805_missing)) or (LAR_RS05225 and LAR_RS05220 and b3255_missing and LAR_RS05215)) or ((lp_0592_missing and (lp_0362_missing or lp_0589_missing) and lp_0590_missing and lp_0591_missing and (LAR_RS03970 or lp_0854_missing)) or (LAR_RS05215 and (lp_1676_missing or lp_0362_missing) and LAR_RS05225 and LAR_RS05220 and (LAR_RS03970 or lp_0854_missing)))) or (LAR_RS03970 and LAR_RS05235 and LAR_RS05215 and LAR_RS05220 and LAR_RS05225).
- Acyl carrier protein + Malonyl CoA <-> CoA + Malonyl acyl carrier protein in the cytosol. Malonyl-CoA:[acyl-carrier-protein] S-malonyltransferase (EC 2.3.1.-, 2.3.1.0, 2.3.1.39, 2.3.1.85, 2.3.1.86), encoded by LAR_RS05250.
- Acetyl-ACP + H+ + Malonyl acyl carrier protein -> Acyl carrier protein + Acetoacetyl acyl carrier protein + CO2 in the cytosol. Beta-ketoacyl-ACP synthase (EC 2.3.1.-, 2.3.1.179, 2.3.1.180, 2.3.1.41, 2.3.1.85, 2.3.1.86), encoded by b2323_missing or LAR_RS05240.
- Acyl carrier protein + Acetyl-CoA <-> Acetyl-ACP + CoA in the cytosol. Acetyl-CoA ACP transacylase (EC 2.3.1.-, 2.3.1.179, 2.3.1.180, 2.3.1.38, 2.3.1.41, 2.3.1.85, 2.3.1.86), encoded by b1094_missing and LAR_RS05260.
- Acetyl-CoA + H+ + Malonyl acyl carrier protein -> Acetoacetyl acyl carrier protein + CO2 + CoA in the cytosol. Beta-ketoacyl-ACP synthase (2) (EC 2.3.1.180), encoded by lp_0588_missing or LAR_RS05260.
- Tetradecenoyl-CoA (n-C14:1CoA) <-> Trans-Tetradec-2-enoyl-CoA in the cytosol. 3-cis-2-trans-enoyl-CoA isomerase (EC 5.3.3.8), encoded by LAR_RS00525.
- (S)-3-Hydroxytetradecanoyl-CoA <-> H2O + Trans-Tetradec-2-enoyl-CoA in the cytosol. 3-hydroxyacyl-CoA dehydratase (3-hydroxytetradecanoyl-CoA) (EC 4.2.1.17, 4.2.1.74), encoded by b2341_missing or LAR_RS00525.
- Hexadecenoyl-CoA (n-C16:1CoA) <-> Trans-Hexadec-2-enoyl-CoA in the cytosol. 3-cis-2-trans-enoyl-CoA isomerase (EC 5.3.3.8), encoded by LAR_RS00525.
- (S)-3-Hydroxyhexadecanoyl-CoA <-> H2O + Trans-Hexadec-2-enoyl-CoA in the cytosol. 3-hydroxyacyl-CoA dehydratase (3-hydroxyhexadecanoyl-CoA) (EC 4.2.1.17, 4.2.1.74), encoded by b2341_missing or LAR_RS00525.
- Octadecenoyl-CoA (n-C18:1CoA) <-> Trans-Octadec-2-enoyl-CoA in the cytosol. 3-cis-2-trans-enoyl-CoA isomerase (EC 5.3.3.8), encoded by LAR_RS00525.
- (S)-3-Hydroxyoctadecanoyl-CoA <-> H2O + Trans-Octadec-2-enoyl-CoA in the cytosol. 3-hydroxyacyl-CoA dehydratase (3-hydroxyoctadecanoyl-CoA) (EC 4.2.1.134, 4.2.1.17), encoded by b2341_missing or LAR_RS00525.
- 3-Oxohexanoyl-CoA + H+ + NADH <-> (S)-3-Hydroxyhexanoyl-CoA + NAD+ in the cytosol. 3-hydroxyacyl-CoA dehydrogenase (3-oxohexanoyl-CoA) (EC 1.1.1.211, 1.1.1.35), encoded by LAR_RS00525 or b2341_missing.
- (S)-3-Hydroxyhexanoyl-CoA <-> H2O + Trans-Hex-2-enoyl-CoA in the cytosol. 3-hydroxyacyl-CoA dehydratase (3-hydroxyhexanoyl-CoA) (EC 4.2.1.17, 4.2.1.74), encoded by b2341_missing or LAR_RS00525.
- 3-Oxooctanoyl-CoA + H+ + NADH <-> (S)-3-Hydroxyoctanoyl-CoA + NAD+ in the cytosol. 3-hydroxyacyl-CoA dehydrogenase (3-oxooctanoyl-CoA) (EC 1.1.1.211, 1.1.1.35), encoded by LAR_RS00525 or b2341_missing.
- (S)-3-Hydroxyoctanoyl-CoA <-> H2O + Trans-Oct-2-enoyl-CoA in the cytosol. 3-hydroxyacyl-CoA dehydratase (3-hydroxyoctanoyl-CoA) (EC 4.2.1.17, 4.2.1.74), encoded by b2341_missing or LAR_RS00525.
- 3-Oxodecanoyl-CoA + H+ + NADH <-> (S)-3-Hydroxydecanoyl-CoA + NAD+ in the cytosol. 3-hydroxyacyl-CoA dehydrogenase (3-oxodecanoyl-CoA) (EC 1.1.1.211, 1.1.1.35), encoded by LAR_RS00525 or b2341_missing.
- (S)-3-Hydroxydecanoyl-CoA <-> Trans-Dec-2-enoyl-CoA + H2O in the cytosol. 3-hydroxyacyl-CoA dehydratase (3-hydroxydecanoyl-CoA) (EC 4.2.1.17, 4.2.1.74), encoded by b2341_missing or LAR_RS00525.
- 3-Oxododecanoyl-CoA + H+ + NADH <-> (S)-3-Hydroxydodecanoyl-CoA + NAD+ in the cytosol. 3-hydroxyacyl-CoA dehydrogenase (3-oxododecanoyl-CoA) (EC 1.1.1.211, 1.1.1.35), encoded by LAR_RS00525 or b2341_missing.
- (S)-3-Hydroxydodecanoyl-CoA <-> Trans-Dodec-2-enoyl-CoA + H2O in the cytosol. 3-hydroxyacyl-CoA dehydratase (3-hydroxydodecanoyl-CoA) (EC 4.2.1.17, 4.2.1.74), encoded by b2341_missing or LAR_RS00525.
- 3-Oxotetradecanoyl-CoA + H+ + NADH <-> (S)-3-Hydroxytetradecanoyl-CoA + NAD+ in the cytosol. 3-hydroxyacyl-CoA dehydrogenase (3-oxotetradecanoyl-CoA) (EC 1.1.1.211, 1.1.1.35), encoded by LAR_RS00525 or b2341_missing.
- 3-Oxohexadecanoyl-CoA + H+ + NADH <-> (S)-3-Hydroxyhexadecanoyl-CoA + NAD+ in the cytosol. 3-hydroxyacyl-CoA dehydrogenase (3-oxohexadecanoyl-CoA) (EC 1.1.1.211, 1.1.1.35), encoded by b2341_missing or LAR_RS00525.
- 3-Oxooctadecanoyl-CoA + H+ + NADH <-> (S)-3-Hydroxyoctadecanoyl-CoA + NAD+ in the cytosol. 3-hydroxyacyl-CoA dehydrogenase (3-oxooctadecanoyl-CoA), peroxisomal (EC 1.1.1.35), encoded by LAR_RS00525 or b2341_missing.

Genes: b2342_missing, LAR_RS00270, b3845_missing, LAR_RS05220, LLMG_RS08940_missing, LAR_RS05215, LAR_RS05225, LAR_RS03970, LLMG_RS10805_missing, b3255_missing, lp_0592_missing, lp_0362_missing, lp_0589_missing, lp_0590_missing, lp_0591_missing, lp_0854_missing, lp_1676_missing, LAR_RS05235, b1094_missing, LAR_RS05260, LAR_RS00525, b2341_missing, b2323_missing, LAR_RS05240, lp_0588_missing, LAR_RS05250